iRS1597 (DanniD3/REI601M_lokaverkefni): Glycerophospholipid metabolism
Organism: Arabidopsis thaliana
21 reactions and 18 genes.
The model file names no subsystems; reactions are grouped by the subsystem or pathway that their identifiers have in BiGG, VMH, KEGG or MetaCyc, so a group may be only a fragment of its pathway.

- 2 H+ + ADP + Choline phosphate <=> ATP + Choline in the cytoplasm. ATP:choline phosphotransferase, no gene assigned.
- H2O + sn-glycero-3-Phosphocholine => H+ + Choline + sn-Glycerol 3-phosphate in the cytoplasm. sn-Glycero-3-phosphocholine glycerophosphohydrolase, no gene assigned.
- NAD+ + sn-Glycerol 3-phosphate <=> H+ + NADH + Glycerone phosphate in the cytoplasm. sn-Glycerol-3-phosphate:NAD+ 2-oxidoreductase, no gene assigned.
- sn-Glycerol 3-phosphate + CDP-diacylglycerol => Phosphatidylglycerophosphate + CMP in the cytoplasm. CDP-diacylglycerol:sn-glycerol-3-phosphate 3-phosphatidyltransferase, encoded by PGP1 and PGPS2.
- Orthophosphate + Phosphatidylglycerol <=> H2O + Phosphatidylglycerophosphate in the cytoplasm. Phosphatidylglycerophosphate phosphohydrolase, no gene assigned.
- H2O + Phosphatidylglycerol <=> sn-Glycerol 3-phosphate + 1,2-Diacyl-sn-glycerol in the cytoplasm. Phosphatidylglycerol cholinephosphohydrolase, encoded by NPC1.
- sn-Glycerol 3-phosphate + Acyl-CoA => CoA + 2-Acyl-sn-glycerol 3-phosphate in the cytoplasm. Acyl-CoA:sn-glycerol-3-phosphate 2-O-acyltransferase, encoded by CTF7.
- Acyl-CoA + 1-Acyl-sn-glycero-3-phosphocholine <=> CoA + Phosphatidylcholine in the cytoplasm. Acyl-CoA:1-acyl-sn-glycero-3-phosphocholine O-acyltransferase, encoded by AT1G80950.
- L-Serine + Phosphatidylcholine => H+ + Choline + Phosphatidylserine in the cytoplasm. R07377[c], no gene assigned.
- H+ + Ethanolamine + Phosphatidylserine => L-Serine + Phosphatidylethanolamine in the cytoplasm. R07376[c], no gene assigned.
- CO2 + Phosphatidylethanolamine => 2 H+ + Phosphatidylserine in the cytoplasm. Phsophatidyl-L-serine carboxy-lyase, encoded by PSD1.
- H+ + Phosphatidylethanolamine + CMP => CDP-ethanolamine + 1,2-Diacyl-sn-glycerol in the cytoplasm. CDPethanolamine:1,2-diacylglycerol ethanolaminephosphotransferase, encoded by AAPT1.
- H2O + sn-glycero-3-Phosphoethanolamine => H+ + sn-Glycerol 3-phosphate + Ethanolamine in the cytoplasm. sn-Glycero-3-phosphoethanolamine glycerophosphohydrolase, no gene assigned.
- H+ + Ethanolamine + Phosphatidate => H2O + Phosphatidylethanolamine in the cytoplasm. Phosphatidylethanolamine phosphatidohydrolase, encoded by PLDEPSILON and PLDBETA1 and PLDP2 and PLDALPHA1 and PLDGAMMA3 and PLDGAMMA1 and PLDALPHA3.
- H+ + CTP + Phosphatidate => Diphosphate + CDP-diacylglycerol in the cytoplasm. CTP:phosphatidate cytidyltransferase, encoded by CDS1 and AT4G26770.
- H+ + NADPH + Acylglycerone phosphate => NADP+ + 1-Acyl-sn-glycerol 3-phosphate in the cytoplasm. R02756[c], encoded by AT5G10050.
- S-Adenosyl-L-homocysteine + Choline phosphate => S-Adenosyl-L-methionine + Phosphodimethylethanolamine in the cytoplasm. S-Adenosyl-L-methionine:phosphodimethylethanolamine, no gene assigned.
- 2 H+ + S-Adenosyl-L-homocysteine + Phosphodimethylethanolamine => S-Adenosyl-L-methionine + N-Methylethanolamine phosphate in the cytoplasm. S-Adenosyl-L-methionine:methylethanolamine phosphate, no gene assigned.
- H+ + S-Adenosyl-L-homocysteine + N-Methylethanolamine phosphate => S-Adenosyl-L-methionine + Ethanolamine phosphate in the cytoplasm. S-Adenosyl-L-methionine:ethanolamine-phosphate N-methyltransferase, no gene assigned.
- 2 H+ + ADP + Ethanolamine phosphate => ATP + Ethanolamine in the cytoplasm. ATP:ethanolamine O-phosphotransferase, no gene assigned.
- H+ + CTP + Ethanolamine phosphate => Diphosphate + CDP-ethanolamine in the cytoplasm. CTP:ethanolamine-phosphate cytidylyltransferase, encoded by PECT1.